Peptidoglycan biosynthesis in an organism or community that the file does not name
Subsystem of Pseudomonas_E_sp_S8_bc07_testmultiplegenomes (TheMEMOLab/SalmonMicrobialGenomeAtlas_SMGA), a genome-scale metabolic model of an organism or community that the file does not name. It holds 7 reactions and 6 genes.
The model file names no subsystems; reactions are grouped by the subsystem or pathway that their identifiers have in BiGG, VMH, KEGG or MetaCyc, so a group may be only a fragment of its pathway.

- ATP + D-Alanyl-D-alanine + UDP-N-acetylmuramoyl-L-alanyl-gamma-D-glutamyl-L-lysine -> H+ + ADP + Phosphate + UDP-N-acetylmuramoyl-L-alanyl-gamma-D-glutamyl-L-lysyl-D-alanyl-D-alanine in the cytosol. UDP N acetylmuramoyl L alanyl D glutamyl L lysine alanyl D alanine (EC 6.3.2.10), encoded by Pseudomonas_E_sp._S8_bc07__testmultiplegenomes.RAST.CDS.5698.
- UDP-N-acetylmuramoyl-L-alanyl-gamma-D-glutamyl-L-lysyl-D-alanyl-D-alanine + Undecaprenyl phosphate <-> UMP + Undecaprenyl-diphospho-N-acetylmuramoyl-L-alanyl-gamma-D-glutamyl-L-lysyl-D-alanyl-D-alanine in the cytosol. UDPMurAcoyl L Ala D gamma Glu L Lys D Ala D Ala undecaprenyl phosphate phospho N acetylmuramoyl pentapeptide transferase (EC 2.7.8.13), encoded by Pseudomonas_E_sp._S8_bc07__testmultiplegenomes.RAST.CDS.5699.
- UDP-N-acetyl-D-glucosamine + Undecaprenyl-diphospho-N-acetylmuramoyl-L-alanyl-gamma-D-glutamyl-L-lysyl-D-alanyl-D-alanine <-> UDP + Undecaprenyl-diphospho-N-acetylmuramoyl-(N-acetylglucosamine)-L-alanyl-gamma-D-glutamyl-L-lysyl-D-alanyl-D-alanine in the cytosol. UDP N acetyl D glucosamine N acetyl alpha D muramyloyl L Ala gamma D Glu L Lys D Ala D Ala diphosphoundecaprenol 4 beta N acetylglucosaminlytransferase (EC 2.4.1.227), encoded by Pseudomonas_E_sp._S8_bc07__testmultiplegenomes.RAST.CDS.5703.
- ATP + Ammonium + Undecaprenyl-diphospho-N-acetylmuramoyl-(N-acetylglucosamine)-L-alanyl-gamma-D-glutamyl-L-lysyl-D-alanyl-D-alanine -> H+ + ADP + Phosphate + Undecaprenyl-diphospho-N-acetylmuramoyl-(N-acetylglucosamine)-L-alanyl-D-isoglutaminyl-L-lysyl-D-alanyl-D-alanine in the cytosol. Undecaprenyl diphospho N acetylmuramoyl N acetylglucosamine L alanyl gamma D glutamyl L lysyl D alanyl D alanine ammonia ligase ADP forming (EC 6.3.5.-), encoded by Pseudomonas_E_sp._S8_bc07__testmultiplegenomes.RAST.CDS.4086.
- UDP-N-acetylmuramoyl-L-alanyl-D-glutamyl-meso-2,6-diaminopimeloyl-D-alanyl-D-alanine + Undecaprenyl phosphate <-> UMP + Undecaprenyl-diphospho-N-acetylmuramoyl-L-alanyl-D-glutamyl-meso-2,6-diaminopimeloyl-D-alanyl-D-alanine in the cytosol. UDP N acetylmuramoyl L alanyl gamma D glutamyl meso 2 6 diaminopimeloyl D alanyl D alanine undecaprenyl phosphate phospho N acetylmuramoyl pentapeptide transferase (EC 2.7.8.13), encoded by Pseudomonas_E_sp._S8_bc07__testmultiplegenomes.RAST.CDS.5699.
- UDP-N-acetyl-D-glucosamine + Undecaprenyl-diphospho-N-acetylmuramoyl-L-alanyl-D-glutamyl-meso-2,6-diaminopimeloyl-D-alanyl-D-alanine <-> UDP + Undecaprenyl-diphospho-N-acetylmuramoyl-(N-acetylglucosamine)-L-ala-D-glu-meso-2,6-diaminopimeloyl-D-ala-D-ala in the cytosol. UDP N acetyl D glucosamine undecaprenyl diphospho N acetylmuramoyl L alanyl gamma D glutamyl meso 2 6 diaminopimeloyl D alanyl D alanine 4 beta N acetylglucosaminlytransferase (EC 2.4.1.227), encoded by Pseudomonas_E_sp._S8_bc07__testmultiplegenomes.RAST.CDS.5703.
- H2O + Undecaprenyl diphosphate -> 2 H+ + Phosphate + Undecaprenyl phosphate in the cytosol. undecaprenyl diphosphate phosphohydrolase (EC 3.6.1.27), encoded by Pseudomonas_E_sp._S8_bc07__testmultiplegenomes.RAST.CDS.856 or Pseudomonas_E_sp._S8_bc07__testmultiplegenomes.RAST.CDS.6880.